# Cardiolipin Biosynthesis CL(18:0/20:2(11Z,14Z)/18:4(6Z,9Z,12Z,15Z)/18:0) (SMP0213068)

Organism: Homo sapiens
Category: Metabolite Pathway / Metabolic

## Summary
Cardiolipin (CL) is an important component of the inner mitochondrial membrane where it constitutes about 20% of the total lipid composition. It is essential for the optimal function of numerous enzymes that are involved in mitochondrial energy metabolism (Wikipedia). Cardiolipin biosynthesis occurs mainly in the mitochondria, but there also exists an alternative synthesis route for CDP-diacylglycerol that takes place in the endoplasmic reticulum. This second route may supplement this pathway. All membrane-localized enzymes are coloured dark green in the image. First, dihydroxyacetone phosphate (or glycerone phosphate) from glycolysis is used by the cytosolic enzyme glycerol-3-phosphate dehydrogenase [NAD(+)] to synthesize sn-glycerol 3-phosphate. Second, the mitochondrial outer membrane enzyme glycerol-3-phosphate acyltransferase esterifies an acyl-group to the sn-1 position of sn-glycerol 3-phosphate to form 1-acyl-sn-glycerol 3-phosphate (lysophosphatidic acid or LPA). Third, the enzyme 1-acyl-sn-glycerol-3-phosphate acyltransferase converts LPA into phosphatidic acid (PA or 1,2-diacyl-sn-glycerol 3-phosphate) by esterifying an acyl-group to the sn-2 position of the glycerol backbone. PA is then transferred to the inner mitochondrial membrane to continue cardiolipin synthesis. Fourth, magnesium-dependent phosphatidate cytidylyltransferase catalyzes the conversion of PA into CDP-diacylglycerol. Fifth, CDP-diacylglycerol--glycerol-3-phosphate 3-phosphatidyltransferase synthesizes phosphatidylglycerophosphate (PGP). Sixth, phosphatidylglycerophosphatase and protein-tyrosine phosphatase dephosphorylates PGP to form phosphatidylglycerol (PG). Last, cardiolipin synthase catalyzes the synthesis of cardiolipin by transferring a phosphatidyl group from a second CDP-diacylglycerol to PG. It requires a divalent metal cation cofactor.

## Reactions among these elements
1. Dihydroxyacetone phosphate + NADH => Glycerol 3-phosphate + NAD; enzyme: Glycerol-3-phosphate dehydrogenase [NAD(+)], cytoplasmic (GPD1)
2. LysoPA(18:0/0:0) + Eicosadienoyl-CoA => Coenzyme A + PA(18:0/20:2(11Z,14Z)); enzyme: 1-Acyl-sn-glycerol-3-phosphate acyltransferase epsilon

## Proteins
Glycerol-3-phosphate dehydrogenase [NAD(+)], cytoplasmic (GPD1, P21695); 1-Acyl-sn-glycerol-3-phosphate acyltransferase epsilon (AGPAT5, Q9NUQ2); Phosphatidate cytidylyltransferase 2 (CDS2, O95674); CDP-diacylglycerol--glycerol-3-phosphate 3-phosphatidyltransferase, mitochondrial (PGS1, Q32NB8); Phosphatidylglycerophosphatase and protein-tyrosine phosphatase 1 (PTPMT1, Q8WUK0); Cardiolipin synthase (CRLS1, Q9UJA2); Glycerol-3-phosphate acyltransferase

## Genes in the diagram
GPAM

## Metabolites
Coenzyme A; Cytidine monophosphate; Cytidine triphosphate; Dihydroxyacetone phosphate; Eicosadienoyl-CoA; Glycerol 3-phosphate; Heptadecanoyl-CoA; Hydrogen Ion; LysoPA(18:0/0:0); NAD; NADH; PA(18:0/20:2(11Z,14Z)); PG(16:0/16:0); Phosphate; Pyrophosphate; Water

## References
PMID 16678169, PMID 21173190, PMID 22409430, PMID 18238778, PMID 16460752, PMID 24549054, PMID 7772607, PMID 14702039, PMID 17974005